One subsystem of Lactobacillus jensenii IM18-3 (Tjmoutinho/Lactobacillus), a genome-scale metabolic model of Lactobacillus jensenii: 7 reactions and 6 genes.
The model file names no subsystems; reactions are grouped by the subsystem or pathway that their identifiers have in BiGG, VMH, KEGG or MetaCyc, so a group may be only a fragment of its pathway.

- H2O + NADP + 4-Oxobutanoate -> NADPH + Succinate + 2 H+ in the cytosol. Succinate-semialdehyde:NADP+ oxidoreductase (EC 1.2.1.16, 1.2.1.79), encoded by 1434654_._3_._peg_._1280.
- ATP + NH3 + L-Aspartate -> PPi + AMP + 2 H+ + L-Asparagine in the cytosol. L-Aspartate:ammonia ligase (AMP-forming) (EC 6.3.1.1, 6.3.5.4), encoded by 1434654_._3_._peg_._877.
- H2O + NAD + 4-Oxobutanoate -> NADH + Succinate + 2 H+ in the cytosol. Succinate-semialdehyde:NAD+ oxidoreductase (EC 1.2.1.16, 1.2.1.24), encoded by 1434654_._3_._peg_._1280.
- H2O + 2 ATP + CO2 + NH3 <-> 2 ADP + Phosphate + 3 H+ + Carbamoylphosphate in the cytosol. Carbon-dioxide:ammonia ligase (ADP-forming,carbamate-phosphorylating) (EC 6.3.4.16, 6.3.4.16-), encoded by 1434654_._3_._peg_._1113.
- 2-Oxoglutarate + L-Aspartate <-> L-Glutamate + Oxaloacetate in the cytosol. L-Aspartate:2-oxoglutarate aminotransferase (EC 2.6.1.1), encoded by 1434654_._3_._peg_._513.
- ATP + NH3 + L-Glutamate -> ADP + Phosphate + L-Glutamine + H+ in the cytosol. L-Glutamate:ammonia ligase (ADP-forming) (EC 6.3.1.2), encoded by 1434654_._3_._peg_._1343.
- H2O + ATP + L-Aspartate + L-Glutamine -> PPi + AMP + L-Glutamate + 2 H+ + L-Asparagine in the cytosol. L-aspartate:L-glutamine amido-ligase (AMP-forming) (EC 6.3.5.4), encoded by 1434654_._3_._peg_._1358.

Genes: 1434654_._3_._peg_._1280, 1434654_._3_._peg_._1358, 1434654_._3_._peg_._877, 1434654_._3_._peg_._1343, 1434654_._3_._peg_._1113, 1434654_._3_._peg_._513

Subsystem: Alanine, aspartate and glutamate metabolism